Metabolic pathways - Agrobacterium fabrum (part 1 of 8)
KEGG pathway atu01100
Organism: Agrobacterium fabrum (Prokaryotes > Bacteria > Alphaproteobacteria > Agrobacterium)
Genes are placed on KEGG's reference pathway by orthology. The organism may not use every step.
Class: Pathway map

Fatty acid biosynthesis, elongation (module M00083, complete in this genome):
1. Acetyl-[acyl-carrier protein] + Malonyl-[acyl-carrier protein] <=> Acetoacetyl-[acp]. Acetyl-[acyl-carrier protein] + Malonyl-[acyl-carrier protein] <=> Acetoacetyl-[acp] + CO2 + Acyl-carrier protein (R04355, EC 2.3.1.179, 2.3.1.41). Catalysed by 3-oxoacyl-[acyl-carrier-protein] synthase I: fabB (Atu0150); 3-oxoacyl-[acyl-carrier-protein] synthase II: fabF (Atu1097), fabF (Atu1596), fabF (Atu1597), fabF (Atu4216).
2. Acetoacetyl-[acp] <=> (3R)-3-Hydroxybutanoyl-[acyl-carrier protein]. (3R)-3-Hydroxybutanoyl-[acyl-carrier protein] + NADP+ <=> Acetoacetyl-[acp] + NADPH + H+ (R04533, EC 1.1.1.100). Catalysed by 3-oxoacyl-[acyl-carrier protein] reductase: Atu0990, fabG (Atu1095), Atu3026, fabG (Atu3531), Atu4877, fabG (Atu5122), fabG (Atu5250).
3. (3R)-3-Hydroxybutanoyl-[acyl-carrier protein] <=> But-2-enoyl-[acyl-carrier protein]. (3R)-3-Hydroxybutanoyl-[acyl-carrier protein] <=> But-2-enoyl-[acyl-carrier protein] + H2O (R04428, EC 4.2.1.59). Catalysed by 3-hydroxyacyl-[acyl-carrier protein] dehydratase / trans-2-decenoyl-[acyl-carrier protein] isomerase: fabA (Atu0151); 3-hydroxyacyl-[acyl-carrier-protein] dehydratase: fabZ (Atu1383), fabZ (Atu1599).
4. But-2-enoyl-[acyl-carrier protein] <=> Butyryl-[acp]. Butyryl-[acp] + NAD+ <=> But-2-enoyl-[acyl-carrier protein] + NADH + H+ (R04429, EC 1.3.1.9). Catalysed by enoyl-[acyl-carrier protein] reductase I: fabI (Atu0149), fabI (Atu0757). Alternatively: Butyryl-[acp] + NADP+ <=> But-2-enoyl-[acyl-carrier protein] + NADPH + H+ (R04430, EC 1.3.1.10). Catalysed by enoyl-[acyl-carrier protein] reductase I: fabI.
5. Butyryl-[acp] + Malonyl-[acyl-carrier protein] <=> 3-Oxohexanoyl-[acp]. Butyryl-[acp] + Malonyl-[acyl-carrier protein] <=> 3-Oxohexanoyl-[acp] + CO2 + Acyl-carrier protein (R04952, EC 2.3.1.179, 2.3.1.41). Catalysed by 3-oxoacyl-[acyl-carrier-protein] synthase I: fabB; 3-oxoacyl-[acyl-carrier-protein] synthase II: fabF.
6. 3-Oxohexanoyl-[acp] <=> (3R)-3-Hydroxyhexanoyl-[acyl-carrier protein]. (3R)-3-Hydroxyhexanoyl-[acyl-carrier protein] + NADP+ <=> 3-Oxohexanoyl-[acp] + NADPH + H+ (R04953, EC 1.1.1.100). Catalysed by 3-oxoacyl-[acyl-carrier protein] reductase: Atu0990, fabG, Atu3026, Atu4877.
7. (3R)-3-Hydroxyhexanoyl-[acyl-carrier protein] <=> trans-Hex-2-enoyl-[acp]. (3R)-3-Hydroxyhexanoyl-[acyl-carrier protein] <=> trans-Hex-2-enoyl-[acp] + H2O (R04954, EC 4.2.1.59). Catalysed by 3-hydroxyacyl-[acyl-carrier protein] dehydratase / trans-2-decenoyl-[acyl-carrier protein] isomerase: fabA; 3-hydroxyacyl-[acyl-carrier-protein] dehydratase: fabZ.
8. trans-Hex-2-enoyl-[acp] <=> Hexanoyl-[acp]. Hexanoyl-[acp] + NAD+ <=> trans-Hex-2-enoyl-[acp] + NADH + H+ (R04955, EC 1.3.1.9). Catalysed by enoyl-[acyl-carrier protein] reductase I: fabI. Alternatively: Hexanoyl-[acp] + NADP+ <=> trans-Hex-2-enoyl-[acp] + NADPH + H+ (R04956, EC 1.3.1.10). Catalysed by enoyl-[acyl-carrier protein] reductase I: fabI.
9. Hexanoyl-[acp] + Malonyl-[acyl-carrier protein] <=> 3-Oxooctanoyl-[acp]. Hexanoyl-[acp] + Malonyl-[acyl-carrier protein] <=> 3-Oxooctanoyl-[acp] + CO2 + Acyl-carrier protein (R04957, EC 2.3.1.179, 2.3.1.41). Catalysed by 3-oxoacyl-[acyl-carrier-protein] synthase I: fabB; 3-oxoacyl-[acyl-carrier-protein] synthase II: fabF.
10. 3-Oxooctanoyl-[acp] <=> (3R)-3-Hydroxyoctanoyl-[acyl-carrier protein]. (3R)-3-Hydroxyoctanoyl-[acyl-carrier protein] + NADP+ <=> 3-Oxooctanoyl-[acp] + NADPH + H+ (R04536, EC 1.1.1.100). Catalysed by 3-oxoacyl-[acyl-carrier protein] reductase: Atu0990, fabG, Atu3026, Atu4877.
11. (3R)-3-Hydroxyoctanoyl-[acyl-carrier protein] <=> trans-Oct-2-enoyl-[acp]. (3R)-3-Hydroxyoctanoyl-[acyl-carrier protein] <=> trans-Oct-2-enoyl-[acp] + H2O (R04537, EC 4.2.1.59). Catalysed by 3-hydroxyacyl-[acyl-carrier protein] dehydratase / trans-2-decenoyl-[acyl-carrier protein] isomerase: fabA; 3-hydroxyacyl-[acyl-carrier-protein] dehydratase: fabZ.
12. trans-Oct-2-enoyl-[acp] <=> Octanoyl-[acp]. Octanoyl-[acp] + NAD+ <=> trans-Oct-2-enoyl-[acp] + NADH + H+ (R04958, EC 1.3.1.9). Catalysed by enoyl-[acyl-carrier protein] reductase I: fabI. Alternatively: Octanoyl-[acp] + NADP+ <=> trans-Oct-2-enoyl-[acp] + NADPH + H+ (R04959, EC 1.3.1.10). Catalysed by enoyl-[acyl-carrier protein] reductase I: fabI.
13. Octanoyl-[acp] + Malonyl-[acyl-carrier protein] <=> 3-Oxodecanoyl-[acp]. Octanoyl-[acp] + Malonyl-[acyl-carrier protein] <=> 3-Oxodecanoyl-[acp] + CO2 + Acyl-carrier protein (R04960, EC 2.3.1.179, 2.3.1.41). Catalysed by 3-oxoacyl-[acyl-carrier-protein] synthase I: fabB; 3-oxoacyl-[acyl-carrier-protein] synthase II: fabF.
14. 3-Oxodecanoyl-[acp] <=> (3R)-3-Hydroxydecanoyl-[acyl-carrier protein]. (3R)-3-Hydroxydecanoyl-[acyl-carrier protein] + NADP+ <=> 3-Oxodecanoyl-[acp] + NADPH (R04534, EC 1.1.1.100). Catalysed by 3-oxoacyl-[acyl-carrier protein] reductase: Atu0990, fabG, Atu3026, Atu4877.
15. (3R)-3-Hydroxydecanoyl-[acyl-carrier protein] <=> trans-Dec-2-enoyl-[acp]. (3R)-3-Hydroxydecanoyl-[acyl-carrier protein] <=> trans-Dec-2-enoyl-[acp] + H2O (R04535, EC 4.2.1.59). Catalysed by 3-hydroxyacyl-[acyl-carrier protein] dehydratase / trans-2-decenoyl-[acyl-carrier protein] isomerase: fabA; 3-hydroxyacyl-[acyl-carrier-protein] dehydratase: fabZ.
16. trans-Dec-2-enoyl-[acp] <=> Decanoyl-[acp]. Decanoyl-[acp] + NAD+ <=> trans-Dec-2-enoyl-[acp] + NADH + H+ (R04961, EC 1.3.1.9). Catalysed by enoyl-[acyl-carrier protein] reductase I: fabI. Alternatively: Decanoyl-[acp] + NADP+ <=> trans-Dec-2-enoyl-[acp] + NADPH + H+ (R04962, EC 1.3.1.10). Catalysed by enoyl-[acyl-carrier protein] reductase I: fabI.
17. Decanoyl-[acp] + Malonyl-[acyl-carrier protein] <=> 3-Oxododecanoyl-[acp]. Decanoyl-[acp] + Malonyl-[acyl-carrier protein] <=> 3-Oxododecanoyl-[acp] + CO2 + Acyl-carrier protein (R04963, EC 2.3.1.179, 2.3.1.41). Catalysed by 3-oxoacyl-[acyl-carrier-protein] synthase I: fabB; 3-oxoacyl-[acyl-carrier-protein] synthase II: fabF.
18. 3-Oxododecanoyl-[acp] <=> (3R)-3-Hydroxydodecanoyl-[acyl-carrier protein]. (3R)-3-Hydroxydodecanoyl-[acyl-carrier protein] + NADP+ <=> 3-Oxododecanoyl-[acp] + NADPH + H+ (R04964, EC 1.1.1.100). Catalysed by 3-oxoacyl-[acyl-carrier protein] reductase: Atu0990, fabG, Atu3026, Atu4877.
19. (3R)-3-Hydroxydodecanoyl-[acyl-carrier protein] <=> trans-Dodec-2-enoyl-[acp]. (3R)-3-Hydroxydodecanoyl-[acyl-carrier protein] <=> trans-Dodec-2-enoyl-[acp] + H2O (R04965, EC 4.2.1.59). Catalysed by 3-hydroxyacyl-[acyl-carrier protein] dehydratase / trans-2-decenoyl-[acyl-carrier protein] isomerase: fabA; 3-hydroxyacyl-[acyl-carrier-protein] dehydratase: fabZ.
20. trans-Dodec-2-enoyl-[acp] <=> Dodecanoyl-[acyl-carrier protein]. Dodecanoyl-[acyl-carrier protein] + NAD+ <=> trans-Dodec-2-enoyl-[acp] + NADH + H+ (R04724, EC 1.3.1.9). Catalysed by enoyl-[acyl-carrier protein] reductase I: fabI. Alternatively: Dodecanoyl-[acyl-carrier protein] + NADP+ <=> trans-Dodec-2-enoyl-[acp] + NADPH + H+ (R04725, EC 1.3.1.10). Catalysed by enoyl-[acyl-carrier protein] reductase I: fabI.
21. Dodecanoyl-[acyl-carrier protein] + Malonyl-[acyl-carrier protein] <=> 3-Oxotetradecanoyl-[acp]. Dodecanoyl-[acyl-carrier protein] + Malonyl-[acyl-carrier protein] <=> 3-Oxotetradecanoyl-[acp] + CO2 + Acyl-carrier protein (R04726, EC 2.3.1.179, 2.3.1.41). Catalysed by 3-oxoacyl-[acyl-carrier-protein] synthase I: fabB; 3-oxoacyl-[acyl-carrier-protein] synthase II: fabF.
22. 3-Oxotetradecanoyl-[acp] <=> (3R)-3-Hydroxytetradecanoyl-[acyl-carrier protein]. (3R)-3-Hydroxytetradecanoyl-[acyl-carrier protein] + NADP+ <=> 3-Oxotetradecanoyl-[acp] + NADPH + H+ (R04566, EC 1.1.1.100). Catalysed by 3-oxoacyl-[acyl-carrier protein] reductase: Atu0990, fabG, Atu3026, Atu4877.
23. (3R)-3-Hydroxytetradecanoyl-[acyl-carrier protein] <=> trans-Tetradec-2-enoyl-[acp]. (3R)-3-Hydroxytetradecanoyl-[acyl-carrier protein] <=> trans-Tetradec-2-enoyl-[acp] + H2O (R04568, EC 4.2.1.59). Catalysed by 3-hydroxyacyl-[acyl-carrier protein] dehydratase / trans-2-decenoyl-[acyl-carrier protein] isomerase: fabA; 3-hydroxyacyl-[acyl-carrier-protein] dehydratase: fabZ.
24. trans-Tetradec-2-enoyl-[acp] <=> Tetradecanoyl-[acp]. Tetradecanoyl-[acp] + NAD+ <=> trans-Tetradec-2-enoyl-[acp] + NADH + H+ (R04966, EC 1.3.1.9). Catalysed by enoyl-[acyl-carrier protein] reductase I: fabI. Alternatively: Tetradecanoyl-[acp] + NADP+ <=> trans-Tetradec-2-enoyl-[acp] + NADPH + H+ (R04967, EC 1.3.1.10). Catalysed by enoyl-[acyl-carrier protein] reductase I: fabI.
25. Tetradecanoyl-[acp] + Malonyl-[acyl-carrier protein] <=> 3-Oxohexadecanoyl-[acp]. Tetradecanoyl-[acp] + Malonyl-[acyl-carrier protein] <=> 3-Oxohexadecanoyl-[acp] + CO2 + Acyl-carrier protein (R04968, EC 2.3.1.179, 2.3.1.41). Catalysed by 3-oxoacyl-[acyl-carrier-protein] synthase I: fabB; 3-oxoacyl-[acyl-carrier-protein] synthase II: fabF.
26. 3-Oxohexadecanoyl-[acp] <=> (3R)-3-Hydroxypalmitoyl-[acyl-carrier protein]. (3R)-3-Hydroxypalmitoyl-[acyl-carrier protein] + NADP+ <=> 3-Oxohexadecanoyl-[acp] + NADPH + H+ (R04543, EC 1.1.1.100). Catalysed by 3-oxoacyl-[acyl-carrier protein] reductase: Atu0990, fabG, Atu3026, Atu4877.
27. (3R)-3-Hydroxypalmitoyl-[acyl-carrier protein] <=> trans-Hexadec-2-enoyl-[acp]. (3R)-3-Hydroxypalmitoyl-[acyl-carrier protein] <=> trans-Hexadec-2-enoyl-[acp] + H2O (R04544, EC 4.2.1.59). Catalysed by 3-hydroxyacyl-[acyl-carrier protein] dehydratase / trans-2-decenoyl-[acyl-carrier protein] isomerase: fabA; 3-hydroxyacyl-[acyl-carrier-protein] dehydratase: fabZ.
28. trans-Hexadec-2-enoyl-[acp] <=> Hexadecanoyl-[acp]. Hexadecanoyl-[acp] + NAD+ <=> trans-Hexadec-2-enoyl-[acp] + NADH + H+ (R04969, EC 1.3.1.9). Catalysed by enoyl-[acyl-carrier protein] reductase I: fabI. Alternatively: Hexadecanoyl-[acp] + NADP+ <=> trans-Hexadec-2-enoyl-[acp] + NADPH + H+ (R04970, EC 1.3.1.10). Catalysed by enoyl-[acyl-carrier protein] reductase I: fabI.

beta-Oxidation (module M00087, complete in this genome):
1. Palmitoyl-CoA <=> trans-Hexadec-2-enoyl-CoA. Palmitoyl-CoA + FAD <=> trans-Hexadec-2-enoyl-CoA + FADH2 (R01279, EC 1.3.8.7). Catalysed by acyl-CoA dehydrogenase: acd (Atu2572).
2. trans-Hexadec-2-enoyl-CoA <=> (S)-3-Hydroxyhexadecanoyl-CoA. (S)-3-Hydroxyhexadecanoyl-CoA <=> trans-Hexadec-2-enoyl-CoA + H2O (R04738, EC 4.2.1.17). Catalysed by enoyl-CoA hydratase: fadB (Atu0322), Atu3505; 3-hydroxyacyl-CoA dehydrogenase / enoyl-CoA hydratase / 3-hydroxybutyryl-CoA epimerase: fadB (Atu0503).
3. (S)-3-Hydroxyhexadecanoyl-CoA <=> 3-Oxopalmitoyl-CoA. (S)-3-Hydroxyhexadecanoyl-CoA + NAD+ <=> 3-Oxopalmitoyl-CoA + NADH + H+ (R04737, EC 1.1.1.35). Catalysed by 3-hydroxyacyl-CoA dehydrogenase / enoyl-CoA hydratase / 3-hydroxybutyryl-CoA epimerase: fadB.
4. 3-Oxopalmitoyl-CoA <=> Tetradecanoyl-CoA + Acetyl-CoA. Tetradecanoyl-CoA + Acetyl-CoA <=> CoA + 3-Oxopalmitoyl-CoA (R03991, EC 2.3.1.16). Catalysed by acetyl-CoA acyltransferase: pcaF (Atu4549).
5. Tetradecanoyl-CoA <=> trans-Tetradec-2-enoyl-CoA. Tetradecanoyl-CoA + FAD <=> trans-Tetradec-2-enoyl-CoA + FADH2 (R03990, EC 1.3.8.7). Catalysed by acyl-CoA dehydrogenase: acd.
6. trans-Tetradec-2-enoyl-CoA <=> (S)-3-Hydroxytetradecanoyl-CoA. (S)-3-Hydroxytetradecanoyl-CoA <=> trans-Tetradec-2-enoyl-CoA + H2O (R04740, EC 4.2.1.17). Catalysed by enoyl-CoA hydratase: fadB, Atu3505; 3-hydroxyacyl-CoA dehydrogenase / enoyl-CoA hydratase / 3-hydroxybutyryl-CoA epimerase: fadB.
7. (S)-3-Hydroxytetradecanoyl-CoA <=> 3-Oxotetradecanoyl-CoA. (S)-3-Hydroxytetradecanoyl-CoA + NAD+ <=> 3-Oxotetradecanoyl-CoA + NADH (R04739, EC 1.1.1.35). Catalysed by 3-hydroxyacyl-CoA dehydrogenase / enoyl-CoA hydratase / 3-hydroxybutyryl-CoA epimerase: fadB.
8. 3-Oxotetradecanoyl-CoA <=> Lauroyl-CoA + Acetyl-CoA. Lauroyl-CoA + Acetyl-CoA <=> CoA + 3-Oxotetradecanoyl-CoA (R03858, EC 2.3.1.16). Catalysed by acetyl-CoA acyltransferase: pcaF.
9. Lauroyl-CoA <=> 2-trans-Dodecenoyl-CoA. Lauroyl-CoA + FAD <=> 2-trans-Dodecenoyl-CoA + FADH2 (R03857, EC 1.3.8.7). Catalysed by acyl-CoA dehydrogenase: acd.
10. 2-trans-Dodecenoyl-CoA <=> (S)-3-Hydroxydodecanoyl-CoA. (S)-3-Hydroxydodecanoyl-CoA <=> 2-trans-Dodecenoyl-CoA + H2O (R04170, EC 4.2.1.17). Catalysed by enoyl-CoA hydratase: fadB, Atu3505; 3-hydroxyacyl-CoA dehydrogenase / enoyl-CoA hydratase / 3-hydroxybutyryl-CoA epimerase: fadB.
11. (S)-3-Hydroxydodecanoyl-CoA <=> 3-Oxododecanoyl-CoA. (S)-3-Hydroxydodecanoyl-CoA + NAD+ <=> 3-Oxododecanoyl-CoA + NADH + H+ (R04741, EC 1.1.1.35). Catalysed by 3-hydroxyacyl-CoA dehydrogenase / enoyl-CoA hydratase / 3-hydroxybutyryl-CoA epimerase: fadB.
12. 3-Oxododecanoyl-CoA <=> Decanoyl-CoA + Acetyl-CoA. Decanoyl-CoA + Acetyl-CoA <=> CoA + 3-Oxododecanoyl-CoA (R04742, EC 2.3.1.16). Catalysed by acetyl-CoA acyltransferase: pcaF.
13. Decanoyl-CoA <=> trans-Dec-2-enoyl-CoA. Decanoyl-CoA + FAD <=> trans-Dec-2-enoyl-CoA + FADH2 (R04754, EC 1.3.8.7). Catalysed by acyl-CoA dehydrogenase: acd.
14. trans-Dec-2-enoyl-CoA <=> (S)-Hydroxydecanoyl-CoA. (S)-Hydroxydecanoyl-CoA <=> trans-Dec-2-enoyl-CoA + H2O (R04744, EC 4.2.1.17). Catalysed by enoyl-CoA hydratase: fadB, Atu3505; 3-hydroxyacyl-CoA dehydrogenase / enoyl-CoA hydratase / 3-hydroxybutyryl-CoA epimerase: fadB.
15. (S)-Hydroxydecanoyl-CoA <=> 3-Oxodecanoyl-CoA. Reaction R04743. No gene is listed for this step.
16. 3-Oxodecanoyl-CoA <=> Octanoyl-CoA + Acetyl-CoA. Octanoyl-CoA + Acetyl-CoA <=> CoA + 3-Oxodecanoyl-CoA (R03778, EC 2.3.1.16). Catalysed by acetyl-CoA acyltransferase: pcaF.
17. Octanoyl-CoA <=> trans-Oct-2-enoyl-CoA. Octanoyl-CoA + FAD <=> trans-Oct-2-enoyl-CoA + FADH2 (R03777, EC 1.3.8.7). Catalysed by acyl-CoA dehydrogenase: acd.
18. trans-Oct-2-enoyl-CoA <=> (S)-3-Hydroxyoctanoyl-CoA. (S)-3-Hydroxyoctanoyl-CoA <=> trans-Oct-2-enoyl-CoA + H2O (R04746, EC 4.2.1.17). Catalysed by enoyl-CoA hydratase: fadB, Atu3505; 3-hydroxyacyl-CoA dehydrogenase / enoyl-CoA hydratase / 3-hydroxybutyryl-CoA epimerase: fadB.
19. (S)-3-Hydroxyoctanoyl-CoA <=> 3-Oxooctanoyl-CoA. (S)-3-Hydroxyoctanoyl-CoA + NAD+ <=> 3-Oxooctanoyl-CoA + NADH + H+ (R04745, EC 1.1.1.35). Catalysed by 3-hydroxyacyl-CoA dehydrogenase / enoyl-CoA hydratase / 3-hydroxybutyryl-CoA epimerase: fadB.
20. 3-Oxooctanoyl-CoA <=> Hexanoyl-CoA + Acetyl-CoA. Hexanoyl-CoA + Acetyl-CoA <=> CoA + 3-Oxooctanoyl-CoA (R04747, EC 2.3.1.16). Catalysed by acetyl-CoA acyltransferase: pcaF.
21. Hexanoyl-CoA <=> trans-Hex-2-enoyl-CoA. Hexanoyl-CoA + FAD <=> trans-Hex-2-enoyl-CoA + FADH2 (R04751, EC 1.3.8.1, 1.3.8.7). Catalysed by butyryl-CoA dehydrogenase: mmgC (Atu3474); acyl-CoA dehydrogenase: acd.
22. trans-Hex-2-enoyl-CoA <=> (S)-Hydroxyhexanoyl-CoA. (S)-Hydroxyhexanoyl-CoA <=> trans-Hex-2-enoyl-CoA + H2O (R04749, EC 4.2.1.17). Catalysed by enoyl-CoA hydratase: fadB, Atu3505; 3-hydroxyacyl-CoA dehydrogenase / enoyl-CoA hydratase / 3-hydroxybutyryl-CoA epimerase: fadB.
23. (S)-Hydroxyhexanoyl-CoA <=> 3-Oxohexanoyl-CoA. (S)-Hydroxyhexanoyl-CoA + NAD+ <=> 3-Oxohexanoyl-CoA + NADH + H+ (R04748, EC 1.1.1.35). Catalysed by 3-hydroxyacyl-CoA dehydrogenase / enoyl-CoA hydratase / 3-hydroxybutyryl-CoA epimerase: fadB.
24. 3-Oxohexanoyl-CoA <=> Butanoyl-CoA + Acetyl-CoA. Acetyl-CoA + Butanoyl-CoA <=> CoA + 3-Oxohexanoyl-CoA (R01177, EC 2.3.1.16, 2.3.1.9). Catalysed by acetyl-CoA C-acetyltransferase: Atu0502, phbA (Atu2769), Atu3475, acaB (Atu4823); acetyl-CoA acyltransferase: pcaF.
25. Butanoyl-CoA <=> Crotonoyl-CoA. Butanoyl-CoA + FAD <=> FADH2 + Crotonoyl-CoA (R01175, EC 1.3.8.1, 1.3.8.7). Catalysed by butyryl-CoA dehydrogenase: mmgC; acyl-CoA dehydrogenase: acd.
26. Crotonoyl-CoA <=> (S)-3-Hydroxybutanoyl-CoA. (S)-3-Hydroxybutanoyl-CoA <=> Crotonoyl-CoA + H2O (R03026, EC 4.2.1.17). Catalysed by enoyl-CoA hydratase: fadB, Atu3505; 3-hydroxyacyl-CoA dehydrogenase / enoyl-CoA hydratase / 3-hydroxybutyryl-CoA epimerase: fadB.
27. (S)-3-Hydroxybutanoyl-CoA <=> Acetoacetyl-CoA. (S)-3-Hydroxybutanoyl-CoA + NAD+ <=> Acetoacetyl-CoA + NADH + H+ (R01975, EC 1.1.1.35). Catalysed by 3-hydroxyacyl-CoA dehydrogenase / enoyl-CoA hydratase / 3-hydroxybutyryl-CoA epimerase: fadB.
28. Acetoacetyl-CoA <=> Acetyl-CoA. 2 Acetyl-CoA <=> CoA + Acetoacetyl-CoA (R00238, EC 2.3.1.16, 2.3.1.9). Catalysed by acetyl-CoA C-acetyltransferase: Atu0502, phbA, Atu3475, acaB; acetyl-CoA acyltransferase: pcaF.

Citrate cycle (TCA cycle, Krebs cycle) (module M00009, complete in this genome):
1. Acetyl-CoA + Oxaloacetate <=> Citrate. Citrate + CoA <=> Acetyl-CoA + H2O + Oxaloacetate (R00351, EC 2.3.3.1). Catalysed by citrate synthase: cisY (Atu1392), Atu5306, Atu5307.
2. Citrate <=> Isocitrate. Citrate <=> cis-Aconitate + H2O (R01325, EC 4.2.1.3). Catalysed by aconitate hydratase: acnA (Atu2685); aconitate hydratase 2 / 2-methylisocitrate dehydratase: acnB (Atu4734). Then: Isocitrate <=> cis-Aconitate + H2O (R01900, EC 4.2.1.3). Catalysed by aconitate hydratase: acnA; aconitate hydratase 2 / 2-methylisocitrate dehydratase: acnB. Alternatively: Citrate <=> Isocitrate (R01324, EC 4.2.1.3). Catalysed by aconitate hydratase: acnA; aconitate hydratase 2 / 2-methylisocitrate dehydratase: acnB.
3. Isocitrate <=> 2-Oxoglutarate. Isocitrate + NADP+ <=> Oxalosuccinate + NADPH + H+ (R01899, EC 1.1.1.42). Catalysed by isocitrate dehydrogenase: icdA (Atu1870). Then: Oxalosuccinate <=> 2-Oxoglutarate + CO2 (R00268, EC 1.1.1.42). Catalysed by isocitrate dehydrogenase: icdA. Alternatively: Isocitrate + NADP+ <=> 2-Oxoglutarate + CO2 + NADPH + H+ (R00267, EC 1.1.1.42). Catalysed by isocitrate dehydrogenase: icdA.
4. 2-Oxoglutarate + Enzyme N6-(lipoyl)lysine => [Dihydrolipoyllysine-residue succinyltransferase] S-succinyldihydrolipoyllysine. 2-Oxoglutarate + Thiamin diphosphate <=> 3-Carboxy-1-hydroxypropyl-ThPP + CO2 (R00621, EC 1.2.4.2). Catalysed by 2-oxoglutarate dehydrogenase E1 component: sucA (Atu2636). Then: 3-Carboxy-1-hydroxypropyl-ThPP + Enzyme N6-(lipoyl)lysine <=> [Dihydrolipoyllysine-residue succinyltransferase] S-succinyldihydrolipoyllysine + Thiamin diphosphate (R03316, EC 1.2.4.2). Catalysed by 2-oxoglutarate dehydrogenase E1 component: sucA. Alternatively: 2-Oxoglutarate + Enzyme N6-(lipoyl)lysine <=> [Dihydrolipoyllysine-residue succinyltransferase] S-succinyldihydrolipoyllysine + CO2 (R01700, EC 1.2.4.2). Catalysed by 2-oxoglutarate dehydrogenase E1 component: sucA.
5. [Dihydrolipoyllysine-residue succinyltransferase] S-succinyldihydrolipoyllysine => Succinyl-CoA + Enzyme N6-(dihydrolipoyl)lysine. Succinyl-CoA + Enzyme N6-(dihydrolipoyl)lysine <=> CoA + [Dihydrolipoyllysine-residue succinyltransferase] S-succinyldihydrolipoyllysine (R02570, EC 2.3.1.61). Catalysed by 2-oxoglutarate dehydrogenase E2 component (dihydrolipoamide succinyltransferase): sucB (Atu2635).
6. Enzyme N6-(dihydrolipoyl)lysine <=> Enzyme N6-(lipoyl)lysine. Enzyme N6-(dihydrolipoyl)lysine + NAD+ <=> Enzyme N6-(lipoyl)lysine + NADH + H+ (R07618, EC 1.8.1.4). Catalysed by dihydrolipoyl dehydrogenase: lpdA (Atu1434), lpdA (Atu2632).
7. Succinyl-CoA <=> Succinate. ATP + Succinate + CoA <=> ADP + Orthophosphate + Succinyl-CoA (R00405, EC 6.2.1.5). Catalysed by succinyl-CoA synthetase alpha subunit: sucD (Atu2637); succinyl-CoA synthetase beta subunit: sucC (Atu2638). Alternatively: Succinyl-CoA + Acetate <=> Acetyl-CoA + Succinate (R10343, EC 2.8.3.18). Catalysed by succinyl-CoA:acetate CoA-transferase: Atu0396.
8. Succinate <=> Fumarate. Quinone + Succinate <=> Hydroquinone + Fumarate (R02164, EC 1.3.5.1). Catalysed by succinate dehydrogenase flavoprotein subunit: sdhA (Atu2643); succinate dehydrogenase iron-sulfur subunit: sdhB (Atu2642); succinate dehydrogenase cytochrome b subunit: sdhC (Atu2645); succinate dehydrogenase membrane anchor subunit: sdhD (Atu2644).
9. Fumarate <=> (S)-Malate. (S)-Malate <=> Fumarate + H2O (R01082, EC 4.2.1.2). Catalysed by fumarate hydratase, class II: fumC (Atu1616).
10. (S)-Malate <=> Oxaloacetate. (S)-Malate + NAD+ <=> Oxaloacetate + NADH + H+ (R00342, EC 1.1.1.37). Catalysed by malate dehydrogenase: Atu2639. Alternatively: (S)-Malate + Quinone <=> Oxaloacetate + Hydroquinone (R00361, EC 1.1.5.4). Catalysed by malate dehydrogenase (quinone): mqo (Atu0811).

Tetrahydrofolate biosynthesis, GTP => THF (module M00126, complete in this genome):
1. GTP <=> Formamidopyrimidine nucleoside triphosphate. GTP + H2O <=> Formamidopyrimidine nucleoside triphosphate (R00428, EC 3.5.4.16). Catalysed by GTP cyclohydrolase IA: folE (Atu1749).
2. Formamidopyrimidine nucleoside triphosphate <=> 2,5-Diaminopyrimidine nucleoside triphosphate. Formamidopyrimidine nucleoside triphosphate + H2O <=> 2,5-Diaminopyrimidine nucleoside triphosphate + Formate (R05046, EC 3.5.4.16). Catalysed by GTP cyclohydrolase IA: folE.
3. 2,5-Diaminopyrimidine nucleoside triphosphate <=> 2,5-Diamino-6-(5'-triphosphoryl-3',4'-trihydroxy-2'-oxopentyl)-amino-4-oxopyrimidine (R05048, EC 3.5.4.16). Catalysed by GTP cyclohydrolase IA: folE.
4. 2,5-Diamino-6-(5'-triphosphoryl-3',4'-trihydroxy-2'-oxopentyl)-amino-4-oxopyrimidine <=> 7,8-Dihydroneopterin 3'-triphosphate. 7,8-Dihydroneopterin 3'-triphosphate + H2O <=> 2,5-Diamino-6-(5'-triphosphoryl-3',4'-trihydroxy-2'-oxopentyl)-amino-4-oxopyrimidine (R04639, EC 3.5.4.16). Catalysed by GTP cyclohydrolase IA: folE.
5. 7,8-Dihydroneopterin 3'-triphosphate <=> Dihydroneopterin phosphate. 7,8-Dihydroneopterin 3'-triphosphate + H2O <=> Dihydroneopterin phosphate + Diphosphate (R04638, EC 3.6.1.67). Catalysed by dihydroneopterin triphosphate diphosphatase: Atu6117.
6. Dihydroneopterin phosphate <=> 7,8-Dihydroneopterin. Reaction R04621. No gene is listed for this step.
7. 7,8-Dihydroneopterin <=> 6-(Hydroxymethyl)-7,8-dihydropterin. 7,8-Dihydroneopterin <=> Glycolaldehyde + 6-(Hydroxymethyl)-7,8-dihydropterin (R03504, EC 4.1.2.25). Catalysed by 7,8-dihydroneopterin aldolase/epimerase/oxygenase: folB (Atu1353).
8. 6-(Hydroxymethyl)-7,8-dihydropterin <=> 6-Hydroxymethyl-7,8-dihydropterin diphosphate. ATP + 6-(Hydroxymethyl)-7,8-dihydropterin <=> AMP + 6-Hydroxymethyl-7,8-dihydropterin diphosphate (R03503, EC 2.7.6.3). Catalysed by 2-amino-4-hydroxy-6-hydroxymethyldihydropteridine diphosphokinase: folK (Atu1354).
9. From the product of step 7: 6-(Hydroxymethyl)-7,8-dihydropterin <=> Dihydropteroate. 6-(Hydroxymethyl)-7,8-dihydropterin + 4-Aminobenzoate <=> Dihydropteroate + H2O (R03066, EC 2.5.1.15). Catalysed by dihydropteroate synthase: folP (Atu1352).
10. From the product of step 8: 6-Hydroxymethyl-7,8-dihydropterin diphosphate <=> Dihydropteroate. 6-Hydroxymethyl-7,8-dihydropterin diphosphate + 4-Aminobenzoate <=> Diphosphate + Dihydropteroate (R03067, EC 2.5.1.15). Catalysed by dihydropteroate synthase: folP.
11. Dihydropteroate <=> Dihydrofolate. ATP + Dihydropteroate + L-Glutamate <=> ADP + Orthophosphate + Dihydrofolate (R02237, EC 6.3.2.12, 6.3.2.17). Catalysed by dihydrofolate synthase / folylpolyglutamate synthase: folC (Atu0021).
12. Dihydrofolate <=> Tetrahydrofolate. Tetrahydrofolate + NAD+ <=> Dihydrofolate + NADH + H+ (R00936, EC 1.5.1.3). Catalysed by dihydrofolate reductase: folA (Atu2046). Alternatively: Tetrahydrofolate + NADP+ <=> Dihydrofolate + NADPH + H+ (R00939, EC 1.5.1.3). Catalysed by dihydrofolate reductase: folA.

Pentose phosphate pathway (Pentose phosphate cycle) (module M00004, complete in this genome):
1. beta-D-Glucose 6-phosphate <=> D-Glucono-1,5-lactone 6-phosphate. beta-D-Glucose 6-phosphate + NADP+ <=> D-Glucono-1,5-lactone 6-phosphate + NADPH + H+ (R02736, EC 1.1.1.363, 1.1.1.49). Catalysed by glucose-6-phosphate 1-dehydrogenase: zwf (Atu0600), Atu4835. Alternatively: beta-D-Glucose 6-phosphate + NAD+ <=> D-Glucono-1,5-lactone 6-phosphate + NADH + H+ (R10907, EC 1.1.1.363). Catalysed by glucose-6-phosphate 1-dehydrogenase: zwf, Atu4835.
2. D-Glucono-1,5-lactone 6-phosphate <=> 6-Phospho-D-gluconate. D-Glucono-1,5-lactone 6-phosphate + H2O <=> 6-Phospho-D-gluconate (R02035, EC 3.1.1.31). Catalysed by 6-phosphogluconolactonase: pgl (Atu0599).
3. 6-Phospho-D-gluconate <=> D-Ribulose 5-phosphate. 6-Phospho-D-gluconate + NADP+ <=> D-Ribulose 5-phosphate + CO2 + NADPH + H+ (R01528, EC 1.1.1.44). Catalysed by 6-phosphogluconate dehydrogenase: gntZ (Atu1526), Atu4834. Alternatively: 6-Phospho-D-gluconate + NAD+ <=> D-Ribulose 5-phosphate + CO2 + NADH + H+ (R10221, EC 1.1.1.343). Catalysed by 6-phosphogluconate dehydrogenase: gntZ, Atu4834.
4. D-Ribulose 5-phosphate <=> D-Xylulose 5-phosphate (R01529, EC 5.1.3.1). Catalysed by ribulose-phosphate 3-epimerase: rpe (Atu1839).
5. From the product of step 3: D-Ribulose 5-phosphate <=> D-Ribose 5-phosphate. D-Ribose 5-phosphate <=> D-Ribulose 5-phosphate (R01056, EC 5.3.1.6). Catalysed by ribose 5-phosphate isomerase A: rpiA (Atu1613).
6. D-Ribose 5-phosphate + D-Xylulose 5-phosphate <=> Sedoheptulose 7-phosphate + D-Glyceraldehyde 3-phosphate. Sedoheptulose 7-phosphate + D-Glyceraldehyde 3-phosphate <=> D-Ribose 5-phosphate + D-Xylulose 5-phosphate (R01641, EC 2.2.1.1). Catalysed by transketolase: tktB (Atu1901), tkt (Atu1902), tktA (Atu3736).
7. Sedoheptulose 7-phosphate + D-Glyceraldehyde 3-phosphate <=> D-Erythrose 4-phosphate + D-Fructose 6-phosphate (R08575, EC 2.2.1.2). Catalysed by transaldolase: talB (Atu4464).
8. D-Erythrose 4-phosphate + D-Xylulose 5-phosphate <=> D-Fructose 6-phosphate + D-Glyceraldehyde 3-phosphate. D-Fructose 6-phosphate + D-Glyceraldehyde 3-phosphate <=> D-Erythrose 4-phosphate + D-Xylulose 5-phosphate (R01067, EC 2.2.1.1). Catalysed by transketolase: tktB, tkt, tktA.
9. D-Fructose 6-phosphate <=> alpha-D-Glucose 6-phosphate. alpha-D-Glucose 6-phosphate <=> D-Fructose 6-phosphate (R13199, EC 5.3.1.9). Catalysed by glucose-6-phosphate isomerase: pgi (Atu0404).
10. alpha-D-Glucose 6-phosphate <=> beta-D-Glucose 6-phosphate (R02739, EC 5.3.1.9). Catalysed by glucose-6-phosphate isomerase: pgi.

Valine/isoleucine biosynthesis, pyruvate => valine / 2-oxobutanoate => isoleucine (module M00019, complete in this genome):
1. Pyruvate <=> (S)-2-Acetolactate. (S)-2-Acetolactate + CO2 <=> 2 Pyruvate (R00226, EC 2.2.1.6). Catalysed by acetolactate synthase I/II/III large subunit: ilvI (Atu2036), iivG (Atu2128), atrC (Atu5123); acetolactate synthase I/III small subunit: ilvH (Atu2035).
2. (S)-2-Acetolactate <=> 3-Hydroxy-3-methyl-2-oxobutanoic acid (R05071, EC 1.1.1.86). Catalysed by ketol-acid reductoisomerase: ilvC (Atu2019).
3. 3-Hydroxy-3-methyl-2-oxobutanoic acid => (R)-2,3-Dihydroxy-3-methylbutanoate. (R)-2,3-Dihydroxy-3-methylbutanoate + NADP+ <=> 3-Hydroxy-3-methyl-2-oxobutanoic acid + NADPH + H+ (R04440, EC 1.1.1.86). Catalysed by ketol-acid reductoisomerase: ilvC.
* Alternative to steps 2-3: (S)-2-Acetolactate => (R)-2,3-Dihydroxy-3-methylbutanoate. (R)-2,3-Dihydroxy-3-methylbutanoate + NADP+ <=> (S)-2-Acetolactate + NADPH + H+ (R04439, EC 1.1.1.86). Catalysed by ketol-acid reductoisomerase: ilvC.
4. (R)-2,3-Dihydroxy-3-methylbutanoate <=> 3-Methyl-2-oxobutanoic acid. (R)-2,3-Dihydroxy-3-methylbutanoate <=> 3-Methyl-2-oxobutanoic acid + H2O (R04441, EC 4.2.1.9). Catalysed by dihydroxy-acid dehydratase: ilvD (Atu1918).
5. 3-Methyl-2-oxobutanoic acid <=> L-Valine. L-Valine + 2-Oxoglutarate <=> 3-Methyl-2-oxobutanoic acid + L-Glutamate (R01214, EC 2.6.1.42). Catalysed by branched-chain amino acid aminotransferase: ilvE (Atu0871).
6. New starting compound: 2-Oxobutanoate <=> (S)-2-Aceto-2-hydroxybutanoate. Pyruvate + 2-Oxobutanoate <=> (S)-2-Aceto-2-hydroxybutanoate + CO2 (R08648, EC 2.2.1.6). Catalysed by acetolactate synthase I/II/III large subunit: ilvI, iivG, atrC; acetolactate synthase I/III small subunit: ilvH.
7. (S)-2-Aceto-2-hydroxybutanoate <=> (R)-3-Hydroxy-3-methyl-2-oxopentanoate (R05069, EC 1.1.1.86). Catalysed by ketol-acid reductoisomerase: ilvC.
8. (R)-3-Hydroxy-3-methyl-2-oxopentanoate => (R)-2,3-Dihydroxy-3-methylpentanoate. (R)-2,3-Dihydroxy-3-methylpentanoate + NADP+ <=> (R)-3-Hydroxy-3-methyl-2-oxopentanoate + NADPH + H+ (R05068, EC 1.1.1.86). Catalysed by ketol-acid reductoisomerase: ilvC.
9. (R)-2,3-Dihydroxy-3-methylpentanoate <=> (S)-3-Methyl-2-oxopentanoic acid. (R)-2,3-Dihydroxy-3-methylpentanoate <=> (S)-3-Methyl-2-oxopentanoic acid + H2O (R05070, EC 4.2.1.9). Catalysed by dihydroxy-acid dehydratase: ilvD.
10. (S)-3-Methyl-2-oxopentanoic acid <=> L-Isoleucine. L-Isoleucine + 2-Oxoglutarate <=> (S)-3-Methyl-2-oxopentanoic acid + L-Glutamate (R02199, EC 2.6.1.42). Catalysed by branched-chain amino acid aminotransferase: ilvE.

De novo purine biosynthesis, PRPP + glutamine => IMP (module M00048, complete in this genome):
1. 5-Phospho-alpha-D-ribose 1-diphosphate + L-Glutamine <=> 5-Phosphoribosylamine. 5-Phosphoribosylamine + Diphosphate + L-Glutamate <=> L-Glutamine + 5-Phospho-alpha-D-ribose 1-diphosphate + H2O (R01072, EC 2.4.2.14). Catalysed by amidophosphoribosyltransferase: purF (Atu1075).
2. 5-Phosphoribosylamine <=> 5'-Phosphoribosylglycinamide. ATP + 5-Phosphoribosylamine + Glycine <=> ADP + Orthophosphate + 5'-Phosphoribosylglycinamide (R04144, EC 6.3.4.13). Catalysed by phosphoribosylamine---glycine ligase: purD (Atu0647).
3. 5'-Phosphoribosylglycinamide <=> 5'-Phosphoribosyl-N-formylglycinamide. 10-Formyltetrahydrofolate + 5'-Phosphoribosylglycinamide <=> Tetrahydrofolate + 5'-Phosphoribosyl-N-formylglycinamide (R04325, EC 2.1.2.2). Catalysed by phosphoribosylglycinamide formyltransferase 1: purN (Atu1140).
4. 5'-Phosphoribosyl-N-formylglycinamide <=> 2-(Formamido)-N1-(5'-phosphoribosyl)acetamidine. ATP + 5'-Phosphoribosyl-N-formylglycinamide + L-Glutamine + H2O <=> ADP + Orthophosphate + 2-(Formamido)-N1-(5'-phosphoribosyl)acetamidine + L-Glutamate (R04463, EC 6.3.5.3). Catalysed by phosphoribosylformylglycinamidine synthase subunit PurS: purS (Atu1844); phosphoribosylformylglycinamidine synthase subunit PurQ / glutaminase: purQ (Atu1845); phosphoribosylformylglycinamidine synthase subunit PurL: purL (Atu1850).
5. 2-(Formamido)-N1-(5'-phosphoribosyl)acetamidine <=> Aminoimidazole ribotide. ATP + 2-(Formamido)-N1-(5'-phosphoribosyl)acetamidine <=> ADP + Orthophosphate + Aminoimidazole ribotide (R04208, EC 6.3.3.1). Catalysed by phosphoribosylformylglycinamidine cyclo-ligase: garS (Atu1141).
6. Aminoimidazole ribotide <=> 5-Carboxyamino-1-(5-phospho-D-ribosyl)imidazole. ATP + Aminoimidazole ribotide + HCO3- <=> ADP + Orthophosphate + 5-Carboxyamino-1-(5-phospho-D-ribosyl)imidazole (R07404, EC 6.3.4.18). Catalysed by 5-(carboxyamino)imidazole ribonucleotide synthase: purK (Atu3755).
7. 5-Carboxyamino-1-(5-phospho-D-ribosyl)imidazole <=> 1-(5-Phospho-D-ribosyl)-5-amino-4-imidazolecarboxylate (R07405, EC 5.4.99.18). Catalysed by 5-(carboxyamino)imidazole ribonucleotide mutase: purE (Atu3754).
8. 1-(5-Phospho-D-ribosyl)-5-amino-4-imidazolecarboxylate <=> 1-(5'-Phosphoribosyl)-5-amino-4-(N-succinocarboxamide)-imidazole. ATP + 1-(5-Phospho-D-ribosyl)-5-amino-4-imidazolecarboxylate + L-Aspartate <=> ADP + Orthophosphate + 1-(5'-Phosphoribosyl)-5-amino-4-(N-succinocarboxamide)-imidazole (R04591, EC 6.3.2.6). Catalysed by phosphoribosylaminoimidazole-succinocarboxamide synthase: purC (Atu1843), purC (Atu2548).
9. 1-(5'-Phosphoribosyl)-5-amino-4-(N-succinocarboxamide)-imidazole <=> 1-(5'-Phosphoribosyl)-5-amino-4-imidazolecarboxamide. 1-(5'-Phosphoribosyl)-5-amino-4-(N-succinocarboxamide)-imidazole <=> Fumarate + 1-(5'-Phosphoribosyl)-5-amino-4-imidazolecarboxamide (R04559, EC 4.3.2.2). Catalysed by adenylosuccinate lyase: purB (Atu1841).
10. 1-(5'-Phosphoribosyl)-5-amino-4-imidazolecarboxamide <=> 1-(5'-Phosphoribosyl)-5-formamido-4-imidazolecarboxamide. 10-Formyltetrahydrofolate + 1-(5'-Phosphoribosyl)-5-amino-4-imidazolecarboxamide <=> Tetrahydrofolate + 1-(5'-Phosphoribosyl)-5-formamido-4-imidazolecarboxamide (R04560, EC 2.1.2.3). Catalysed by phosphoribosylaminoimidazolecarboxamide formyltransferase / IMP cyclohydrolase: purH (Atu2823).
11. 1-(5'-Phosphoribosyl)-5-formamido-4-imidazolecarboxamide <=> IMP. IMP + H2O <=> 1-(5'-Phosphoribosyl)-5-formamido-4-imidazolecarboxamide (R01127, EC 3.5.4.10). Catalysed by phosphoribosylaminoimidazolecarboxamide formyltransferase / IMP cyclohydrolase: purH.

Histidine biosynthesis, PRPP => histidine (module M00026, complete in this genome):
1. 5-Phospho-alpha-D-ribose 1-diphosphate <=> 1-(5-Phospho-D-ribosyl)-ATP. 1-(5-Phospho-D-ribosyl)-ATP + Diphosphate <=> ATP + 5-Phospho-alpha-D-ribose 1-diphosphate (R01071, EC 2.4.2.17). Catalysed by ATP phosphoribosyltransferase: hisG (Atu0679); ATP phosphoribosyltransferase regulatory subunit: hisS-2 (Atu0678).
2. 1-(5-Phospho-D-ribosyl)-ATP <=> Phosphoribosyl-AMP. 1-(5-Phospho-D-ribosyl)-ATP + H2O <=> Phosphoribosyl-AMP + Diphosphate (R04035, EC 3.6.1.31). Catalysed by phosphoribosyl-ATP pyrophosphohydrolase: hisE (Atu0038).
